One subsystem of AGORA2 Klebsiella pneumoniae UHKPC40, a genome-scale metabolic model of Klebsiella pneumoniae UHKPC40, version 2.01: 29 reactions and 42 genes.
Reactions are grouped by the subsystem they have in other AGORA2 strains.

- chorismate + L-glutamine => 4-amino-4-deoxychorismate + L-glutamate in the cytoplasm. 4-amino-4-deoxychorismate synthase (EC 2.6.1.85), encoded by 1284787.3.165_22.peg or 1284787.3.2363_21.peg.
- 4-amino-4-deoxychorismate => 4-Aminobenzoate + proton + Pyruvate in the cytoplasm. 4-aminobenzoate synthase (EC 4.1.3.38), encoded by 1284787.3.3576.peg.
- 2-Amino-4-hydroxy-6-hydroxymethyl-7,8-dihydropteridine + 4-Aminobenzoate => Dihydropteroate + Water in the cytoplasm. dihydropteroate synthase (EC 2.5.1.15), encoded by HK46_RS05105 or WP_002918371.1 or HK46_RS02535 or WP_002898157.1.
- ATP + Dihydropteroate + L-glutamate => ADP + 7,8-Dihydrofolate + proton + hydrogenphosphate in the cytoplasm. dihydrofolate synthase (EC 6.3.2.12), encoded by 1284787.3.335_11_19.peg.
- 7,8-Dihydrofolate + Nicotinamide adenine dinucleotide phosphate <=> Folate + Nicotinamide adenine dinucleotide phosphate - reduced in the cytoplasm. dihydrofolate reductase (EC 1.5.1.3), encoded by HK46_RS13495 or HK46_RS03210 or WP_002894255.1 or WP_002888320.1.
- 7,8-Dihydrofolate + proton + Nicotinamide adenine dinucleotide phosphate - reduced <=> Nicotinamide adenine dinucleotide phosphate + 5,6,7,8-Tetrahydrofolate in the cytoplasm. Dihydrofolate Reductase (EC 1.5.1.3), encoded by 1284787.3.4719_12.peg.
- 5-formyltetrahydrofolate(2-) + L-glutamate <=> proton + N-Formyl-L-glutamate + 5,6,7,8-Tetrahydrofolate in the cytoplasm. 5-Formyltetrahydrofolate:L-glutamate N-formiminotransferase, encoded by HK46_RS10980 or WP_002919147.1.
- ATP + L-glutamate + 5,6,7,8-Tetrahydrofolate => ADP + proton + hydrogenphosphate + Tetrahydrofolyl-[Glu](2) in the cytoplasm. TetrahydrofolateL-glutamate gamma-ligase (ADP-forming) (EC 6.3.2.17), encoded by 1284787.3.335_11_19.peg.
- 5-Formiminotetrahydrofolate + L-glutamate <=> N-Formimidoyl-L-glutamate + proton + 5,6,7,8-Tetrahydrofolate in the cytoplasm. Glutamate formiminotransferase (EC 2.1.2.5) @ Glutamate formyltransferase, encoded by WP_002919147.1 or HK46_RS10980.
- Glycine + Nicotinamide adenine dinucleotide + 5,6,7,8-Tetrahydrofolate => Carbon dioxide + 5,10-Methylenetetrahydrofolate + Nicotinamide adenine dinucleotide - reduced + Ammonium in the cytoplasm. Glycine Cleavage System (EC 2.1.2.10), encoded by WP_002909092.1 or WP_004151782.1 or WP_004152007.1 or HK46_RS17625.
- 5-Methyltetrahydrofolate + Nicotinamide adenine dinucleotide phosphate <=> 2 proton + 5,10-Methylenetetrahydrofolate + Nicotinamide adenine dinucleotide phosphate - reduced in the cytoplasm. methylenetetrahydrofolate reductase NADPH2 (EC 1.5.1.20), encoded by WP_002882952.1 or HK46_RS20730.
- 5,10-Methylenetetrahydrofolate + Nicotinamide adenine dinucleotide phosphate <=> 5,10-Methenyltetrahydrofolate + Nicotinamide adenine dinucleotide phosphate - reduced in the cytoplasm. Methylenetetrahydrofolate Dehydrogenase (NADP) (EC 1.5.1.5), encoded by HK46_RS11560 and HK46_RS11560.
- 5-formyltetrahydrofolate(2-) + proton <=> Water + 5,10-Methenyltetrahydrofolate in the cytoplasm. aminomethyltransferase, encoded by WP_004152007.1 or HK46_RS17625.
- Water + 5,10-Methenyltetrahydrofolate <=> 10-Formyltetrahydrofolate + proton in the cytoplasm. Methenyltetrahydrofolate Cyclohydrolase (EC 3.5.4.9), encoded by HK46_RS11560 and HK46_RS11560.
- 10-Formyltetrahydrofolate + ATP + 4 L-glutamate => 10-formyltetrahydrofolate-[Glu](5) + ADP + 3 Water + proton + hydrogenphosphate in the cytoplasm. Folylpolyglutamate Synthetase (10Fthf) (EC 6.3.2.17), encoded by HK46_RS24920 and HK46_RS24920.
- 10-Formyltetrahydrofolate + Water => Formate + proton + 5,6,7,8-Tetrahydrofolate in the cytoplasm. formyltetrahydrofolate deformylase (EC 3.5.1.10), encoded by HK46_RS05110 or WP_004151854.1.
- N2-Formyl-N1-(5-phospho-D-ribosyl)glycinamide + 2 proton + 5,6,7,8-Tetrahydrofolate <=> N1-(5-Phospho-D-ribosyl)glycinamide + Water + 5,10-Methenyltetrahydrofolate in the cytoplasm. rxn03005, encoded by HK46_RS17625 or WP_004152007.1.
- 2-Amino-4-hydroxy-6-hydroxymethyl-7,8-dihydropteridine diphosphate + 4-Aminobenzoate => Dihydropteroate + Diphosphate in the cytoplasm. dihydropteroate synthase (EC 2.5.1.15), encoded by 1284787.3.4855.peg.
- 7,8-dihydroneopterin 3-triphosphate(4-) + 3 Water => Dihydroneopterin + 2 proton + 3 hydrogenphosphate in the cytoplasm. alkaline phosphatase (Dihydroneopterin) (EC 3.1.3.1), encoded by WP_002904854.1 or WP_002904861.1 or WP_002902516.1 or WP_004232385.1 or HK46_RS21965.
- Dihydroneopterin => 2-Amino-4-hydroxy-6-hydroxymethyl-7,8-dihydropteridine + glycolaldehyde in the cytoplasm. dihydroneopterin aldolase (EC 4.1.2.25), encoded by 1284787.3.5216_7.peg.
- 2-Amino-4-hydroxy-6-hydroxymethyl-7,8-dihydropteridine + ATP => 2-Amino-4-hydroxy-6-hydroxymethyl-7,8-dihydropteridine diphosphate + AMP + proton in the cytoplasm. 2-amino-4-hydroxy-6-hydroxymethyldihydropteridine diphosphokinase (EC 2.7.6.3), encoded by 1284787.3.1436.peg.
- meso-2,6-Diaminoheptanedioate + Water + Nicotinamide adenine dinucleotide phosphate <=> proton + L-2-Amino-6-oxopimelate + Nicotinamide adenine dinucleotide phosphate - reduced + Ammonium in the cytoplasm. Meso-diaminopimelate D-dehydrogenase (EC 1.4.1.16), encoded by 1284787.3.1576.peg.
- 7,8-dihydroneopterin 3-triphosphate(4-) + Water => Dihydroneopterin monophosphate + proton + Diphosphate in the cytoplasm. Dihydroneopterin triphosphate pyrophosphatase (EC 3.6.1.-), no gene assigned.
- Dihydroneopterin monophosphate + Water => Dihydroneopterin + hydrogenphosphate in the cytoplasm. Dihydroneopterin monophosphate dephosphorylase (EC 3.6.1.-), no gene assigned.
- 5-formyltetrahydrofolate(2-) + ATP => ADP + 5,10-Methenyltetrahydrofolate + hydrogenphosphate in the cytoplasm. 5-Formethyltetrahydrofolate Cyclo-Ligase (EC 6.3.3.2), encoded by WP_002916490.1 or HK46_RS18280 or HK46_RS05460 or WP_002905758.1 or WP_002905503.1.
- GTP + Water => Formamidopyrimidine nucleoside triphosphate in the cytoplasm. GTP 7, 8-8, 9-Dihydrolase (EC 3.5.4.16), encoded by HK46_RS15790 or HK46_RS15975 or WP_002912741.1.
- Formamidopyrimidine nucleoside triphosphate + Water => 2,5-Diaminopyrimidine nucleoside triphosphate + Formate + proton in the cytoplasm. Formamidopyrimidine Nucleoside Triphosphate 7, 8-8, 9-Dihydrolase (EC 3.5.4.16), encoded by HK46_RS15790 or WP_002912741.1 or HK46_RS15975.
- 2,5-Diaminopyrimidine nucleoside triphosphate => 2,5-Diamino-6-(5-triphosphoryl-3,4-trihydroxy-2-oxopentyl)- amino-4-oxopyrimidine in the cytoplasm. GTP 7, 8-8, 9-Dihydrolase (EC 3.5.4.16), encoded by HK46_RS15790 or HK46_RS15975 or WP_002912741.1.
- 7,8-dihydroneopterin 3-triphosphate(4-) + Water => 2,5-Diamino-6-(5-triphosphoryl-3,4-trihydroxy-2-oxopentyl)- amino-4-oxopyrimidine in the cytoplasm. 2-Amino-4-Hydroxy-6- (Erythro-1, 2, 3-Trihydroxypropyl) Dihydropteridine Triphosphate 7, 8-8, 9-Dihydrolase (EC 3.5.4.16), encoded by HK46_RS15790 or HK46_RS15975 or WP_002912741.1.

Genes: HK46_RS10980, WP_002919147.1, 1284787.3.3576.peg, 1284787.3.165_22.peg, 1284787.3.2363_21.peg, WP_002904854.1, WP_002904861.1, WP_002902516.1, WP_004232385.1, HK46_RS21965, 1284787.3.1576.peg, HK46_RS13495, HK46_RS03210, WP_002894255.1, WP_002888320.1, 1284787.3.4719_12.peg, 1284787.3.335_11_19.peg, 1284787.3.5216_7.peg, HK46_RS05105, WP_002918371.1, HK46_RS02535, WP_002898157.1, 1284787.3.4855.peg, WP_004152007.1, HK46_RS17625, HK46_RS24920, WP_002916490.1, HK46_RS18280, HK46_RS05460, WP_002905758.1, WP_002905503.1, HK46_RS05110, WP_004151854.1, WP_002909092.1, WP_004151782.1, 1284787.3.1436.peg, WP_002882952.1, HK46_RS20730, HK46_RS11560, HK46_RS15790, HK46_RS15975, WP_002912741.1

Subsystem: Folate metabolism